Alternate Carbon Metabolism in Desulfomonile tiedjei DSM 6799
Subsystem of KBase model GCF_000266945.1, a genome-scale metabolic model of Desulfomonile tiedjei DSM 6799. It holds 5 reactions and 5 genes.
The model file names no subsystems; reactions are grouped by the subsystem or pathway that their identifiers have in BiGG, VMH, KEGG or MetaCyc, so a group may be only a fragment of its pathway.

- H2O + LACT <-> D-Glucose + Galactose in the cytosol. Lactose galactohydrolase (EC 3.2.1.108, 3.2.1.23), encoded by DESTI_RS00615.
- Maltose + Maltohexaose <-> D-Glucose + Maltoheptaose in the cytosol. Amylomaltase (maltohexaose) (EC 2.4.1.25), encoded by DESTI_RS08435.
- Glycolate + Ubiquinone-8 <-> Glyoxalate + Ubiquinol-8 in the cytosol. Glycolate oxidase, encoded by DESTI_RS11175 and DESTI_RS28155 and DESTI_RS11180.
- Glycolate + Menaquinone 8 -> Glyoxalate + Menaquinol 8 in the cytosol. Glycolate oxidase, encoded by DESTI_RS11175 and DESTI_RS11180 and DESTI_RS28155.
- Glycolate + 2-Demethylmenaquinone 8 -> Glyoxalate + 2-Demethylmenaquinol 8 in the cytosol. Glycolate oxidase, encoded by DESTI_RS11175 and DESTI_RS28155 and DESTI_RS11180.